Gut microbiome atlas model msp_1187: Pyrimidine metabolism
Organism: [Firmicutes] bacterium CIM:MAG 721 / [Bacillus] sp. CAG:988 (metagenomic species pangenome msp_1187)
34 reactions.
The model file names no subsystems; reactions are grouped by the subsystem or pathway that their identifiers have in BiGG, VMH, KEGG or MetaCyc, so a group may be only a fragment of its pathway.

- H2O + CMP <-> ribose-5-phosphate + Cytosine in the cytosol. Cytidine-5'-monophosphate phosphoribo(deoxyribo)hydrolase (EC 3.2.2.10), no gene assigned.
- Phosphate + H+ + Cytidine <-> Cytosine + Ribose 1-phosphate in the cytosol. Cytidine:orthophosphate alpha-D-ribosyltransferase (EC 2.4.2.2), no gene assigned.
- Phosphate + H+ + Uridine <-> Uracil + Ribose 1-phosphate in the cytosol. Uridine:orthophosphate ribosyltransferase (EC 2.4.2.2, 2.4.2.3), no gene assigned.
- Phosphate + H+ + Deoxyuridine <-> Uracil + deoxyribose-1-phosphate in the cytosol. deoxyuridine:orthophosphate 2-deoxy-D-ribosyltransferase (EC 2.4.2.1, 2.4.2.4, 2.4.2.23, 2.4.2.2), no gene assigned.
- Phosphate + H+ + Thymidine <-> Thymine + deoxyribose-1-phosphate in the cytosol. Thymidine:orthophosphate deoxyribosyltransferase (EC 2.4.2.4), no gene assigned.
- ATP + CMP <-> ADP + CDP in the cytosol. ATP:CMP phosphotransferase (EC 2.7.4.14), no gene assigned.
- ATP + Cytidine -> ADP + CMP in the cytosol. ATP:cytidine 5'-phosphotransferase (EC 2.7.1.48), no gene assigned.
- GTP + Cytidine -> GDP + CMP in the cytosol. GTP:cytidine 5'-phosphotransferase (EC 2.7.1.48), no gene assigned.
- ITP + Cytidine -> CMP + IDP in the cytosol. ITP:cytidine 5'-phosphotransferase (EC 2.7.1.48), no gene assigned.
- H2O + UppppU -> UTP + UMP in the cytosol. P1,P4-Bis(5'-nucleosyl)-tetraphosphate nucleotidohydrolase (EC 3.6.1.17), no gene assigned.
- UTP + Cytidine -> UDP + CMP in the cytosol. UTP:cytidine 5'-phosphotransferase (EC 2.7.1.48), no gene assigned.
- ATP + NH3 + UTP <-> ADP + Phosphate + CTP + 2 H+ in the cytosol. UTP:ammonia ligase(ADP-forming) (EC 6.3.4.2), no gene assigned.
- H2O + CTP + H+ -> NH3 + UTP in the cytosol. CTP aminohydrolase (EC 3.5.4.13), no gene assigned.
- H2O + ATP + L-Glutamine + UTP -> ADP + Phosphate + L-Glutamate + CTP + 2 H+ in the cytosol. UTP:ammonia ligase(ADP-forming) (EC 6.3.4.2), no gene assigned.
- UTP + Uridine -> UDP + UMP in the cytosol. UTP:uridine 5'-phosphotransferase (EC 2.7.1.48), no gene assigned.
- ATP + UMP <-> ADP + UDP in the cytosol. ATP:nucleoside-phosphate phosphotransferase (EC 2.7.4.4, 2.7.4.14, 2.7.4.22, 2.7.4.-), no gene assigned.
- UTP + trdrd -> H2O + dUTP + trdox in the cytosol. Ribonucleotide reductase: UTP (EC 1.17.4.2), no gene assigned.
- H2O + dUTP -> PPi + dUMP in the cytosol. dUTP nucleotidohydrolase (EC 3.6.1.19, 3.6.1.23), no gene assigned.
- ATP + dUMP <-> ADP + dUDP in the cytosol. ATP:dTMP phosphotransferase (EC 2.7.4.4, 2.7.4.9), no gene assigned.
- Uridine + dUTP -> UMP + dUDP in the cytosol. dUTP:uridine 5'-phosphotransferase (EC 2.7.1.48), no gene assigned.
- dUTP + Cytidine -> CMP + dUDP in the cytosol. dUTP:cytidine 5'-phosphotransferase (EC 2.7.1.48), no gene assigned.
- L-Aspartate + Carbamoylphosphate -> Phosphate + 2 H+ + N-Carbamoyl-L-aspartate in the cytosol. Carbamoyl-phosphate:L-aspartate carbamoyltransferase (EC 2.1.3.2), no gene assigned.
- NADH + H+ + Orotate -> NAD + S-Dihydroorotate in the cytosol. (S)-Dihydroorotate:(acceptor) oxidoreductase (EC 1.3.1.14, 1.3.99.11, 1.3.3.2), no gene assigned.
- PRPP + Orotate -> PPi + Orotidylic acid in the cytosol. Orotidine-5'-phosphate:pyrophosphate phosphoribosyltransferase (EC 2.4.2.10), no gene assigned.
- H2O + H+ + Cytidine -> NH3 + Uridine in the cytosol. Cytidine aminohydrolase (EC 3.5.4.5), no gene assigned.
- ATP + Uridine -> ADP + UMP in the cytosol. ATP:uridine 5'-phosphotransferase (EC 2.7.1.48), no gene assigned.
- GTP + Uridine -> GDP + UMP in the cytosol. GTP:uridine 5'-phosphotransferase (EC 2.7.1.48), no gene assigned.
- ITP + Uridine -> IDP + UMP in the cytosol. ITP:uridine 5'-phosphotransferase (EC 2.7.1.48), no gene assigned.
- dGTP + Uridine -> UMP + dGDP in the cytosol. dGTP:uridine 5'-phosphotransferase (EC 2.7.1.48), no gene assigned.
- dGTP + Cytidine -> CMP + dGDP in the cytosol. dGTP:cytidine 5'-phosphotransferase (EC 2.7.1.48), no gene assigned.
- ATP + dTMP <-> ADP + dTDP in the cytosol. ATP:dTMP phosphotransferase (EC 2.7.4.12, 2.7.4.9), no gene assigned.
- H2O + H+ + Deoxycytidine -> NH3 + Deoxyuridine in the cytosol. Deoxycytidine aminohydrolase (EC 3.5.4.14, 3.5.4.5), no gene assigned.
- ATP + Deoxyuridine -> ADP + dUMP in the cytosol. ATP:deoxyuridine 5'-phosphotransferase (EC 2.7.1.21), no gene assigned.
- NADP + trdrd -> NADPH + H+ + trdox in the cytosol. TRDR (EC 1.6.4.5, 1.8.1.9), no gene assigned.